A KEGG organism pathway
Organism: Mycobacterium sp. MS1601 (Prokaryotes > Bacteria > Actinomycetota > Mycobacterium)
The steps and any description are KEGG's general ones. This genome's genes are matched to them by orthology.

Reaction sequence 1 (genes listed for only part of it)
1. Nitrate => Nitrite. Reaction R00791 or R00794 or R00796 or R00798. No gene is listed for this step.
2. Nitrite => Ammonia. Ammonia + 3 NAD+ + 2 H2O <=> Nitrite + 3 NADH + 3 H+ (R00787, EC 1.7.1.15, 1.7.1.4). Catalysed by nitrite reductase (NADH) large subunit: BVC93_15535; nitrite reductase (NADH) small subunit: BVC93_15540; nitrite reductase [NAD(P)H] small subunit: BVC93_12935, BVC93_23435; nitrite reductase [NAD(P)H] large subunit: BVC93_23440. Alternatively: Ammonia + 3 NADP+ + 2 H2O <=> Nitrite + 3 NADPH + 3 H+ (R00789, EC 1.7.1.4). Catalysed by nitrite reductase [NAD(P)H] small subunit: BVC93_12935, BVC93_23435; nitrite reductase [NAD(P)H] large subunit: BVC93_23440.

Further reactions
- Ammonia => L-Glutamine. ATP + L-Glutamate + Ammonia <=> ADP + Orthophosphate + L-Glutamine (R00253, EC 6.3.1.2). Catalysed by glutamine synthetase: BVC93_03965, BVC93_14015, BVC93_20745, BVC93_20895, BVC93_22265, BVC93_22270, BVC93_22965, BVC93_22995, BVC93_26655, BVC93_27290, BVC93_30185.
- L-Glutamate <=> Ammonia. L-Glutamate + NAD+ + H2O <=> 2-Oxoglutarate + Ammonia + NADH + H+ (R00243, EC 1.4.1.2, 1.4.1.3). Catalysed by glutamate dehydrogenase (NAD(P)+): BVC93_32345; glutamate dehydrogenase: BVC93_20570.
- L-Glutamate <=> Ammonia. L-Glutamate + NADP+ + H2O <=> 2-Oxoglutarate + Ammonia + NADPH + H+ (R00248, EC 1.4.1.13, 1.4.1.3). Catalysed by glutamate dehydrogenase (NAD(P)+): BVC93_32345; glutamate synthase (NADPH) large chain: BVC93_11375; glutamate synthase (NADPH) small chain: gltD (BVC93_11370), gltD (BVC93_27870).
- L-Glutamine => L-Glutamate. 2 L-Glutamate + NADP+ <=> L-Glutamine + 2-Oxoglutarate + NADPH + H+ (R00114, EC 1.4.1.13). Catalysed by glutamate synthase (NADPH) large chain: BVC93_11375; glutamate synthase (NADPH) small chain: gltD.
- CO2 => HCO3-. HCO3- + H+ <=> CO2 + H2O (R10092, EC 4.2.1.1). Catalysed by carbonic anhydrase: BVC93_09510, BVC93_19285.
- HCO3- + Cyanate => Carbamate. Cyanate + H+ + HCO3- <=> CO2 + Carbamate (R03546, EC 4.2.1.104). Catalysed by cyanate lyase: BVC93_07980.
- 2-Nitropropane => Nitrite. Ethylnitronate + Oxygen + Reduced FMN <=> Acetaldehyde + Nitrite + FMN + H2O (R00025, EC 1.13.12.16). Catalysed by nitronate monooxygenase: BVC93_21730.
- Nitroalkane => Nitrite. Nitroalkane + H2O + Oxygen <=> Aldehyde + Nitrite + Hydrogen peroxide (R10388, EC 1.7.3.1). Catalysed by nitroalkane oxidase: BVC93_12585.
- Nitroalkane => Nitrite. Nitroalkane + H2O + Oxygen <=> Ketone + Nitrite + Hydrogen peroxide (R10389, EC 1.7.3.1). Catalysed by nitroalkane oxidase: BVC93_12585.

Other genes on the map
- BVC93_23450: MFS transporter, NNP family, nitrate/nitrite transporter [K02575]

Compounds on the reference map, across all species
Oxygen; CO2; Ammonia; L-Glutamate; Formate; L-Glutamine; Nitrite; Carbamoyl phosphate; Hydroxylamine; Nitrate; HCO3-; Formamide; Nitric oxide; Nitrogen; Nitrile; Nitrous oxide; Cyanate; Carbamate; Hydrazine; Nitroalkane

Name of this pathway: Nitrogen metabolism - Mycobacterium sp. MS1601
KEGG pathway myw00910
Class: Metabolism > Energy metabolism

The biological process of the nitrogen cycle is a complex interplay among different microorganisms catalyzing different reactions, where nitrogen is found in various oxidation states ranging from +5 in nitrate to -3 in ammonia. The core nitrogen cycle involves four reduction pathways and two oxidation pathways. Nitrogen fixation is the process of reducing atmospheric molecular nitrogen to ammonia, a biologically useful reduced form incorporated into amino acids and other vital compounds. The ability of fixing atmospheric nitrogen by the nitrogenase enzyme complex is present in restricted prokaryotes (diazotrophs). The other reduction pathways are assimilatory nitrate reduction and dissimilatory nitrate reduction both for conversion to ammonia, and denitrification. Denitrification is a respiration in which nitrate or nitrite is reduced as a terminal electron acceptor under low oxygen or anoxic conditions, producing gaseous nitrogen compounds (N2, NO and N2O) to the atmosphere. The two oxidation pathways are nitrification and anaerobic ammonium oxidation (anammox). Nitrification is the oxidation of ammonia (NH3) with oxygen into nitrite followed by the oxidation of nitrite into nitrate. The first step is performed by ammonia-oxidizing microorganisms (e.g., Nitrosomonas and Nitrosococcus) and the second step by nitrite-oxidizing microorganisms (e.g., Nitrobacter). Anammox is a biochemical process of oxidizing ammonium (NH4+) into dinitrogen gas (N2) using nitrite as an electron acceptor. It occurs in the anammoxosome, a membrane bound compartment inside the cytoplasm, of anammox bacteria (e.g., Planctomycetes).

Related pathways
- Arginine biosynthesis; Alanine, aspartate and glutamate metabolism; Cyanoamino acid metabolism; Glyoxylate and dicarboxylate metabolism; Methane metabolism; Other carbon fixation pathways
